One subsystem of AGORA2 Salmonella enterica subsp enterica serovar Heidelberg str B182, a genome-scale metabolic model of Salmonella enterica subsp enterica serovar Heidelberg str B182, version 2.01: 20 reactions and 31 genes.

1. 3-deoxy-D-arabino-heptulosonate 7-phosphate synthetase, EC 4.1.2.15
   D-Erythrose 4-phosphate + H2O + Phosphoenolpyruvate => 2-Dehydro-3-deoxy-D-arabino-heptonate 7-phosphate + phosphate  (cytosol)
   Genes: unknown gene and (SU5_RS10550 or SU5_RS17025 or SU5_RS07685) and unknown gene

2. 3-dehydroquinate synthase, EC 4.2.3.4
   2-Dehydro-3-deoxy-D-arabino-heptonate 7-phosphate => 3-Dehydroquinate + phosphate  (cytosol)
   Genes: SU5_RS21000 or WP_000439824.1

3. 3-dehydroquinate dehydratase, irreversible, EC 4.2.1.10
   3-Dehydroquinate => 3-Dehydroshikimate + H2O  (cytosol)
   Genes: SU5_RS10605

4. shikimate dehydrogenase, EC 1.1.1.25
   3-Dehydroshikimate + H+ + NADPH <=> NADP+ + Shikimate  (cytosol)
   Genes: SU5_RS20580 or SU5_RS10610 or WP_000166716.1 or SU5_RS22855 or WP_000451199.1 or WP_000383488.1

5. shikimate:NAD+ 3-oxidoreductase
   NAD+ + Shikimate <=> 3-Dehydroshikimate + H+ + NADH  (cytosol)
   Genes: WP_000383488.1

6. shikimate kinase, EC 2.7.1.71
   ATP + Shikimate => ADP + H+ + Shikimate 5-phosphate  (cytosol)
   Genes: 1160717.4.1158_3.peg or 1160717.4.4280_1.peg

7. 3-phosphoshikimate 1-carboxyvinyltransferase, EC 2.5.1.19
   Phosphoenolpyruvate + Shikimate 5-phosphate <=> 5-O-(1-Carboxyvinyl)-3-phosphoshikimate + phosphate  (cytosol)
   Genes: 1160717.4.1727_6.peg

8. chorismate synthase, EC 4.2.3.5
   5-O-(1-Carboxyvinyl)-3-phosphoshikimate => chorismate + phosphate  (cytosol)
   Genes: 1160717.4.3199.peg

9. chorismate mutase, EC 5.4.99.5
   chorismate => Prephenate  (cytosol)
   Genes: 1160717.4.3438_10_13.peg or 1160717.4.3440_10_23.peg

10. L-arogenate aminotransferase
   L-Arogenate + 2-Oxoglutarate <=> L-glutamate + Prephenate  (cytosol)
   Genes: SU5_RS19695 or WP_000581216.1

11. Phenylalanine Transaminase, EC 2.6.1.1, 2.6.1.42, 2.6.1.5, 2.6.1.57, 2.6.1.58, 2.6.1.9
   2-Oxoglutarate + L-phenylalanine <=> L-glutamate + keto-phenylpyruvate  (cytosol)
   Genes: 1160717.4.1748_21.peg or 1160717.4.2330_21.peg or 1160717.4.2871_20.peg or 1160717.4.350_16.peg or 1160717.4.3540_21.peg

12. L-arogenate:2-oxoglutarate aminotransferase, EC 2.6.1.57
   L-Arogenate + Oxaloacetate <=> L-aspartate + Prephenate  (cytosol)
   Genes: 1160717.4.1748_21.peg or 1160717.4.2330_21.peg or 1160717.4.2871_20.peg or 1160717.4.350_16.peg or 1160717.4.3540_21.peg

13. prephenate dehydratase, EC 4.2.1.51
   H+ + Prephenate => CO2 + H2O + keto-phenylpyruvate  (cytosol)
   Genes: 1160717.4.3438_10_13.peg

14. L-quinate:NADP+ 3-oxidoreductase
   NADP+ + Quinate <=> 3-Dehydroquinate + H+ + NADPH  (cytosol)
   Genes: WP_000383488.1

15. Quinate:NAD+ 5-oxidoreductase
   NAD+ + Quinate <=> 3-Dehydroquinate + H+ + NADH  (cytosol)
   Genes: WP_000383488.1

16. 2-hydroxy-6-ketonona-2,4-dienedioic acid hydrolase, EC 3.7.1.-
   H2O + 2-Hydroxy-6-oxonona-2,4-diene-1,9-dioate => H+ + 2-Oxopent-4-enoate + Succinate  (cytosol)
   Genes: SU5_RS13995

17. 2-hydroxy-6-ketononotrienedioate hydrolase, EC 3.7.1.14
   H2O + 2-hydroxy-6-ketononatrienedioate => Fumarate + H+ + 2-Oxopent-4-enoate  (cytosol)
   Genes: SU5_RS13995

18. L-Phenylalanine Carboxy-Lyase, EC 4.1.1.28, 4.1.1.53
   H+ + L-phenylalanine => CO2 + 2-phenylethanamine  (cytosol)
   Genes: WP_001005548.1 or SU5_RS01160

19. Phenethylamine Oxidase, EC 1.4.3.21, 1.4.3.4, 1.4.3.6
   H2O + O2 + 2-phenylethanamine => Hydrogen peroxide + Ammonium + phenylacetaldehyde  (cytosol)
   Genes: WP_001094307.1

20. L-Phenylalanine ammonia-lyase
   L-phenylalanine <=> trans-Cinnamate + Ammonium  (cytosol)
   Genes: WP_001095241.1 or SU5_RS07840

Subsystem: Phenylalanine metabolism